One subsystem of Escherichia_albertii_Metacyc (JunGeng/Microbiota-D3), a genome-scale metabolic model of Escherichia albertii: 5 reactions and 12 genes.

- ethanolamine → acetaldehyde + ammonium in the system. ethanolamine ammonia-lyase (EC 4.3.1.7), encoded by WP_054411212.1 or WP_113623208.1.
- ethanol + NAD+ ⇌ acetaldehyde + NADH + H+ in the system. alcohol dehydrogenase;ethanol dehydrogenase;NAD-dependent alcohol dehydrogenase;ethanol:NAD+ oxidoreductase (EC 1.1.1.1), encoded by adhE or adhP.
- acetaldehyde + coenzyme A + NAD+ ⇌ acetyl-CoA + NADH + H+ in the system. acetaldehyde dehydrogenase (acylating);acetaldehyde dehydrogenase (acetylating);acylating aldehyde dehydrogenase (EC 1.2.1.10), encoded by adhE or WP_113623206.1.
- acetyl-CoA + phosphate ⇌ acetyl phosphate + coenzyme A in the system. phosphate acetyltransferase;phosphotransacetylase (EC 2.3.1.8), encoded by pta or WP_000361034.1 or WP_113623205.1.
- acetate + ATP ⇌ acetyl phosphate + ADP in the system. acetate kinase (EC 2.7.2.1), encoded by ackA or eutP or WP_044708624.1 or WP_103053781.1.

Genes: WP_054411212.1, WP_113623208.1, adhE, adhP, ackA, eutP, WP_044708624.1, WP_103053781.1, WP_113623206.1, pta, WP_000361034.1, WP_113623205.1

Subsystem: ethanolamine utilization